2-amino-3-carboxymuconate semialdehyde degradation to glutaryl-CoA in an organism or community that the file does not name
Subsystem of gapseq_com (YunliEricHsieh/IMIC), a genome-scale metabolic model of an organism or community that the file does not name. It holds 6 reactions and 13 genes.
The model file names no subsystems; reactions are grouped by the subsystem or pathway that their identifiers have in BiGG, VMH, KEGG or MetaCyc, so a group may be only a fragment of its pathway.

- 2-Hydroxymuconic semialdehyde-c0 + NAD-c0 + H2O-c0 -> 2 H+-c0 + NADH-c0 + 2-Hydroxymuconate-c0 in the c 8. 2-Hydroxymuconate semialdehyde:NAD+ 6-oxidoreductase, encoded by HLX50_05320 and HLX50_12215 and HLX50_21100.
- 2 H+-c0 + NADH-c0 + 2-Hydroxymuconate-c0 -> 2-Hydroxymuconic semialdehyde-c0 + NAD-c0 + H2O-c0 in the c 8. 2-Hydroxymuconate semialdehyde:NAD+ 6-oxidoreductase, encoded by HLX50_05355 or HLX50_09775 or HLX50_10420 or HLX50_18945 or HLX50_19225.
- 2-Aminomuconate semialdehyde-c0 + NAD-c0 + H2O-c0 -> 3 H+-c0 + NADH-c0 + o-Aminomuconate-c0 in the c 8. 2-Aminomuconate semialdehyde:NAD+ 6-oxidoreductase, encoded by HLX50_07895 or HLX50_19220.
- 3 H+-c0 + NADH-c0 + o-Aminomuconate-c0 -> 2-Aminomuconate semialdehyde-c0 + NAD-c0 + H2O-c0 in the c 8. 2-Aminomuconate semialdehyde:NAD+ 6-oxidoreductase, encoded by HLX50_12895 or HLX50_17880.
- 2-Hydroxy-5-methyl-cis,cis-muconic semialdehyde-c0 + NAD-c0 + H2O-c0 -> 2 H+-c0 + NADH-c0 + 2-Hydroxy-5-methyl-cis,cis-muconate-c0 in the c 8. 2-hydroxy-5-methyl-cis,cis-muconic semialdehyde:NAD+ 6-oxidoreductase, encoded by HLX50_04795.
- 2 H+-c0 + NADH-c0 + 2-Hydroxy-5-methyl-cis,cis-muconate-c0 -> 2-Hydroxy-5-methyl-cis,cis-muconic semialdehyde-c0 + NAD-c0 + H2O-c0 in the c 8. 2-hydroxy-5-methyl-cis,cis-muconic semialdehyde:NAD+ 6-oxidoreductase, encoded by HLX50_09775 or HLX50_10420 or HLX50_18945.